Purine metabolism in an organism or community that the file does not name
Subsystem of S52_minglc_871_04-11-2021 (andreas-wagner-uzh/community-assembly-2022), a genome-scale metabolic model of an organism or community that the file does not name. It holds 16 reactions.
The model file names no subsystems; reactions are grouped by the subsystem or pathway that their identifiers have in BiGG, VMH, KEGG or MetaCyc, so a group may be only a fragment of its pathway.

1. ATP:sulfate adenylyltransferase
   ATP + Sulfate -> PPi + APS  (cytosol)

2. rxn04456
   5-Hydroxy-2-oxo-4-ureido-2,5-dihydro-1H-imidazole-5-carboxylate -> CO2 + (S)-(+)-allantoin  (cytosol)

3. IDP diphosphohydrolase
   H2O + IDP -> Phosphate + imp  (cytosol)

4. 5'-Inosinate phosphoribohydrolase
   H2O + imp <-> ribose-5-phosphate + HYXN  (cytosol)

5. Hypoxanthine:oxygen oxidoreductase
   H2O + O2 + HYXN -> H2O2 + xan  (cytosol)

6. Adenosine aminohydrolase
   H2O + adn <-> NH3 + ins  (cytosol)

7. dATP:pyruvate O2-phosphotransferase
   Pyruvate + dATP <-> Phosphoenolpyruvate + dadp  (cytosol)

8. Guanosine 3',5'-cyclic phosphate 5'-nucleotidohydrolase
   H2O + 35cgmp -> GMP  (cytosol)

9. 4-aminoimidazole aminohydrolase
   H2O + Aminoimidazole -> NH3 + Imidazolone  (cytosol)

10. rxn02827
   H2O + Imidazolone -> Formiminoglycine  (cytosol)

11. 1-(5-Phospho-D-ribosyl)-5-amino-4-imidazolecarboxylate carboxy-lyase
   5aizc <-> CO2 + air  (cytosol)

12. Guanine aminohydrolase
   H2O + gua -> NH3 + xan  (cytosol)

13. Ureidoglycine aminohydrolase
   H2O + Ureidoglycine -> NH3 + urdglyc  (cytosol)

14. (S)-Ureidoglycolate:NADP+ oxidoreductase
   NADP + urdglyc -> NADPH + H+ + oxur  (cytosol)

15. Ureidoglycolate amidohydrolase (decarboxylating)
   H2O + urdglyc <-> CO2 + 2 NH3 + glx  (cytosol)

16. Adenine aminohydrolase
   H2O + Adenine -> NH3 + HYXN  (cytosol)